One subsystem of SRR9205925.asm1 (Gibbons-Lab/2021_microbiome_course_data), a genome-scale metabolic model of an organism or community that the file does not name: 15 reactions and 18 genes.
The model file names no subsystems; reactions are grouped by the subsystem or pathway that their identifiers have in BiGG, VMH, KEGG or MetaCyc, so a group may be only a fragment of its pathway.

1. Glucose 6-phosphate dehydrogenase, EC 1.1.1.363, 1.1.1.49
   D-Glucose 6-phosphate + Nicotinamide adenine dinucleotide phosphate <-> 6-phospho-D-glucono-1,5-lactone + H+ + Nicotinamide adenine dinucleotide phosphate - reduced  (cytosol)
   Genes: k141_24_52
   Rhea 15841, 15842; KEGG R00835; MetaNetX MNXR99907

2. 6-phosphogluconolactonase, EC 3.1.1.31
   6-phospho-D-glucono-1,5-lactone + H2O -> 6-Phospho-D-gluconate + H+  (cytosol)
   Genes: k141_127_11 or k141_24_52 or k141_24_53 or k141_83_86 or k141_88_64
   Rhea 12556, 12557; KEGG R02035; MetaNetX MNXR102539

3. 6-phosphogluconate dehydratase, EC 4.2.1.12
   6-Phospho-D-gluconate -> 2-Dehydro-3-deoxy-D-gluconate 6-phosphate + H2O  (cytosol)
   Genes: k141_133_244
   Rhea 17277, 17278; KEGG R02036; MetaNetX MNXR97898

4. 2-dehydro-3-deoxy-phosphogluconate aldolase, EC 4.1.2.14, 4.1.2.55
   2-Dehydro-3-deoxy-D-gluconate 6-phosphate -> Glyceraldehyde 3-phosphate + Pyruvate  (cytosol)
   Genes: k141_13_4
   Rhea 17089, 17090; KEGG R05605; MetaNetX MNXR97897

5. Transaldolase, EC 2.2.1.2
   Glyceraldehyde 3-phosphate + Sedoheptulose 7-phosphate <-> D-Erythrose 4-phosphate + D-Fructose 6-phosphate  (cytosol)
   Genes: k141_100_3
   Rhea 17053, 17054; KEGG R01827; MetaNetX MNXR104715

6. Sedoheptulose 1,7-bisphosphate D-glyceraldehyde-3-phosphate-lyase, EC 4.1.2.13
   Sedoheptulose 1,7-bisphosphate <-> Dihydroxyacetone phosphate + D-Erythrose 4-phosphate  (cytosol)
   Genes: k141_109_32
   Rhea 30167, 30168; KEGG R01829; MetaNetX MNXR99461

7. Transketolase, EC 2.2.1.1
   D-Erythrose 4-phosphate + D-Xylulose 5-phosphate <-> D-Fructose 6-phosphate + Glyceraldehyde 3-phosphate  (cytosol)
   Genes: k141_23_64
   Rhea 27626, 27627; KEGG R01830; MetaNetX MNXR104869

8. Transketolase, EC 2.2.1.1
   Alpha-D-Ribose 5-phosphate + D-Xylulose 5-phosphate <-> Glyceraldehyde 3-phosphate + Sedoheptulose 7-phosphate  (cytosol)
   Genes: k141_23_64
   MetaNetX MNXR104868

9. Phosphofructokinase (s7p), EC 2.7.1.11
   ATP + Sedoheptulose 7-phosphate -> ADP + H+ + Sedoheptulose 1,7-bisphosphate  (cytosol)
   Genes: k141_116_62 or k141_133_229
   Rhea 31443, 31444; KEGG R01843; MetaNetX MNXR102510

10. Sedoheptulose-bisphosphatase, EC 3.1.3.11, 3.1.3.37
   H2O + Sedoheptulose 1,7-bisphosphate -> Phosphate + Sedoheptulose 7-phosphate  (cytosol)
   Genes: k141_24_45
   Rhea 17461, 17462; KEGG R01845; MetaNetX MNXR104279

11. Phosphogluconate dehydrogenase, EC 1.1.1.351, 1.1.1.44
   6-Phospho-D-gluconate + Nicotinamide adenine dinucleotide phosphate -> CO2 + Nicotinamide adenine dinucleotide phosphate - reduced + D-Ribulose 5-phosphate  (cytosol)
   Genes: k141_24_51
   Rhea 10116, 10117; KEGG R01528; MetaNetX MNXR100389

12. Ribulose 5-phosphate 3-epimerase, EC 5.1.3.1
   D-Ribulose 5-phosphate <-> D-Xylulose 5-phosphate  (cytosol)
   Genes: k141_66_11
   Rhea 13677, 13678; KEGG R01529; MetaNetX MNXR104083

13. Ribose-5-phosphate isomerase, EC 5.3.1.6
   Alpha-D-Ribose 5-phosphate <-> D-Ribulose 5-phosphate  (cytosol)
   Genes: k141_133_26 or k141_23_63
   MetaNetX MNXR104084

14. Glucose 6 phosphate isomerase, EC 5.1.3.15, 5.3.1.9
   D-Glucose 6-phosphate <-> Beta D glucose 6 phosphate  (cytosol)
   Genes: k141_133_289
   MetaNetX MNXR99909

15. Beta-D-Glucose-6-phosphate NADP+ 1-oxoreductase, EC 1.1.1.363, 1.1.1.49
   Beta D glucose 6 phosphate + Nicotinamide adenine dinucleotide phosphate -> 6-phospho-D-glucono-1,5-lactone + H+ + Nicotinamide adenine dinucleotide phosphate - reduced  (cytosol)
   Genes: k141_24_52
   KEGG R02736; MetaNetX MNXR99903

Genes: k141_13_4, k141_133_244, k141_109_32, k141_24_52, k141_133_289, k141_24_51, k141_116_62, k141_133_229, k141_127_11, k141_24_53, k141_83_86, k141_88_64, k141_66_11, k141_133_26, k141_23_63, k141_24_45, k141_100_3, k141_23_64

Subsystem: Pentose phosphate pathway